One subsystem of Path2Models BMID000000142652, a genome-scale metabolic model of Helicobacter pylori (strain F16): 2 reactions and 1 gene.
The model assigns no subsystems; reactions are grouped by the KEGG pathway of their KEGG reaction, so a group may be only a fragment of its pathway. Arrows are two-way because the pipeline did not curate directions.

- CoA + 3-oxohexanoyl-CoA ⇌ acetyl-CoA(4-) + butanoyl-CoA in the intracellular. butanoyl-CoA:acetyl-CoA C-butanoyltransferase (EC 2.3.1.155, 2.3.1.16, 2.3.1.9), encoded by HPF16_0702.
- CoA + acetoacetyl-CoA(4-) ⇌ 2 acetyl-CoA(4-) in the intracellular. Acetyl-CoA:acetyl-CoA C-acetyltransferase (EC 2.3.1.16, 2.3.1.9), encoded by HPF16_0702.

Subsystem: Fatty acid degradation